# Taurine and hypotaurine metabolism - Cellulomonas sp. JZ18
KEGG pathway cej00430
Organism: Cellulomonas sp. JZ18 (Prokaryotes > Bacteria > Actinomycetota > Cellulomonas)
The steps and any description are KEGG's general ones. This genome's genes are matched to them by orthology.
Only part of this genome's gene assignments is listed here.
Class: Metabolism > Metabolism of other amino acids

## Reactions
  Taurine => 5-L-Glutamyl-taurine. (5-L-Glutamyl)-peptide + Taurine <=> Peptide + 5-L-Glutamyl-taurine (R01687, EC 2.3.2.2). Catalysed by gamma-glutamyltranspeptidase / glutathione hydrolase: GC089_02560.
  L-Alanine <=> Pyruvate. L-Alanine + NAD+ + H2O <=> Pyruvate + Ammonia + NADH + H+ (R00396, EC 1.4.1.1). Catalysed by alanine dehydrogenase: ald (GC089_07915).
